GCF_964063385.1_Latilactobacillus_curvatus_J116_protein_gapfilled_noO2_appliedMedium (Shinzen31/content): Reactions with no subsystem (part 1 of 2)
Organism: an organism or community that the file does not name
201 reactions and 151 genes.

- H2O + Brachiose -> 2 D-Glucose in the cytosol. Isomaltose 6-alpha-D-glucanohydrolase (EC 3.2.1.10), encoded by WP_275781824.1.
- starch n=300 repeat units (80 repeat units amylose, 220 repeat units amylopectin, corresponds to maize starch) + 48 H2O + 250 Phosphate <-> 250 Glucose-1-phosphate + 50 D-Glucose in the cytosol. degradation of starch300 by phosphorylase, amylase, dextrinase, maltase, 1:5 glc:g1p (dark-dep rxn), no gene assigned.
- Maltoheptaose + H2O <-> Maltohexaose + D-Glucose in the cytosol. Maltodextrin glucosidase (maltoheptaose), encoded by WP_275781824.1.
- Maltotetraose + H2O <-> Amylotriose + D-Glucose in the cytosol. Maltodextrin glucosidase (maltotetraose), encoded by WP_275781824.1.
- 50 ATP + 50 Glucose-1-phosphate <-> 50 ADP + 50 PPi + Starch in the cytosol. ADP Glucose Pyrophosphorylase (EC 2.7.7.27), no gene assigned.
- 74 H2O + 225 Phosphate + starch n=300 repeat units (80 repeat units amylose, 220 repeat units amylopectin, corresponds to maize starch) <-> 225 Glucose-1-phosphate + 75 beta-D-Glucose in the cytosol. degradation of starch300 by phosphorylase, amylase, dextrinase, maltase, 1:3 glc-B:g1p (light-dep rxn), no gene assigned.
- Enterobactin + fe3 -> Fe-enterochlin in the extracellular space. enterobactin Fe(III) binding (spontaneous), no gene assigned.
- gly-asp-L + H2O <-> Glycine + L-Aspartate in the cytosol. aminopeptidase (EC 3.4.13.18), encoded by WP_004270776.1.
- Gly-Leu + H2O <-> L-Leucine + Glycine in the cytosol. Gly-Leu aminopeptidase (EC 3.4.11.2), encoded by WP_004270776.1.
- Gly-Met + H2O <-> Glycine + L-Methionine in the cytosol. aminopeptidase (EC 3.4.13.18), encoded by WP_004270776.1.
- Gly-Gln + H2O <-> Glycine + L-Glutamine in the cytosol. aminopeptidase (EC 3.4.13.18), encoded by WP_004270776.1.
- Gly-Phe + H2O <-> L-Phenylalanine + Glycine in the cytosol. Gly-Phe aminopeptidase (EC 3.4.11.2), encoded by WP_004270776.1.
- 3 S-Adenosyl-L-methionine + Glycine <-> 3 S-Adenosyl-homocysteine + 3 H+ + BET in the cytosol. glycine/sarcosine/dimethylglycine N-methyltransferase (EC 2.1.1.162), no gene assigned.
- S-Adenosyl-L-methionine + 2dmmq7 + H+ <-> S-Adenosyl-homocysteine + Menaquinone 8 in the cytosol. S-adenosyl-L-methione:demethylmenaquinone methyltransferase (EC 2.1.1.163), no gene assigned.
- S-Adenosyl-homocysteine + H+ -> GSH + S-Adenosyl-L-methionine in the cytosol. rxn44141_c0, no gene assigned.
- 0.00719123 Mg + 0.00719123 Heme + 0.00719123 BIOT + 0.0250821 phosphatidylethanolamine dioctadecanoyl + 0.00309376 glycerol teichoic acid (n=45), linked, unsubstituted + 0.00309376 Peptidoglycan polymer (n subunits) + 0.026 DNA + 0.5284 Protein + 0.0655 mRNA + 0.00719123 CoA + 0.00719123 ACP + 0.00719123 NAD + 0.00719123 NADP + 0.00719123 K+ + 0.00719123 fe3 + 0.00719123 Ca2+ + 0.00719123 Cl- + 0.00719123 Co2+ + 0.00719123 Cu2+ + 0.00719123 FAD + 0.00719123 Fe2+ + 0.00719123 Mn2+ + 0.00719123 Sulfate + 0.00719123 Zn2+ + 0.00719123 Pyridoxal phosphate + 0.00719123 Riboflavin + 0.00719123 S-Adenosyl-L-methionine + 0.00719123 10-Formyltetrahydrofolate + 0.00719123 Tetrahydrofolate + 0.00719123 5-Methyltetrahydrofolate + 0.00719123 GSH + 0.00719123 Siroheme + 0.00719123 Spermidine + 0.00719123 Putrescine + 0.00719123 TPP + 0.00719123 Ubiquinone-8 + 0.00719123 2-Demethylmenaquinone 8 + 0.00719123 Menaquinone 8 + 0.00719123 Calomide + 0.00719123 UDP-N-acetylglucosamine + 0.00719123 FMN + 0.0250821 Stearoylcardiolipin (B. subtilis) + 0.0250821 Phosphatidylglycerol dioctadecanoyl + 0.00309376 Stearoyllipoteichoic acid (n=24), linked, unsubstituted + 0.00309376 Stearoyllipoteichoic acid (n=24), linked, glucose substituted + 0.00309376 Stearoyllipoteichoic acid (n=24), linked, N-acetyl-D-glucosamine + 0.00309376 Stearoyllipoteichoic acid (n=24), linked, D-alanine substituted + 0.00309376 glycerol teichoic acid (n=45), linked, D-ala substituted + 0.00309376 glycerol teichoic acid (n=45), linked, glucose substituted + 0.00309376 tcam + 0.00309376 Bactoprenyl diphosphate + 41.257 ATP + 41.257 H+ -> 0.00719123 Dimethylbenzimidazole + 0.00719123 apo-ACP + 41.2498 Phosphate + 0.00719123 Cobinamide + 0.012375 Peptidoglycan polymer (n-1 subunits) + 41.257 H2O + 41.257 ADP + Biomass in the cytosol. bio1, no gene assigned.
- Dimethylbenzimidazole -> Riboflavin in the cytosol. Nicotinate-nucleotide:dimethylbenzimidazole, no gene assigned.
- Peptidoglycan polymer (n-1 subunits) + Prenol-45n teichoic acid-glucose substituted <-> glycerol teichoic acid (n=45), linked, glucose substituted + H+ + Undecaprenylphosphate in the cytosol. Teichoic acid (glucose substituted) export (EC 3.6.3.40), no gene assigned.
- Prenol-45n teichoic acid-alanine substituted + Peptidoglycan polymer (n-1 subunits) <-> glycerol teichoic acid (n=45), linked, D-ala substituted + H+ + Undecaprenylphosphate in the cytosol. Teichoic acid (D-alanine substituted) export (EC 3.6.3.40), no gene assigned.
- Prenol-45n teichoic acid + Peptidoglycan polymer (n-1 subunits) <-> H+ + Undecaprenylphosphate + glycerol teichoic acid (n=45), linked, unsubstituted in the cytosol. Teichoic acid (unsubstituted) export (EC 3.6.3.40), no gene assigned.
- Undecaprenyl-diphospho-N-acetylmuramoyl--N-acetylglucosamine-L-ala-D-glu-meso-2-6-diaminopimeloyl-D-ala-D-ala + Peptidoglycan polymer (n-1 subunits) <-> Bactoprenyl diphosphate + Peptidoglycan polymer (n subunits) in the cytosol. Peptidoglycan subunit synthesis, encoded by WP_076789920.1 or WP_367370360.1 or WP_004270952.1.
- L-Lactate + Menaquinone 8 -> Pyruvate + Menaquinol 8 in the cytosol. L-Lactate dehydrogenase (menaquinone) (EC 1.1.2.3), encoded by WP_004270763.1.
- Pyruvate + UTP -> UDP + Phosphoenolpyruvate + H+ in the cytosol. UTP:pyruvate 2-O-phosphotransferase (EC 2.7.1.40), encoded by WP_076786941.1.
- Pyruvate + CTP -> Phosphoenolpyruvate + H+ + CDP in the cytosol. CTP:pyruvate 2-O-phosphotransferase (EC 2.7.1.40), encoded by WP_076786941.1.
- NADH + H+ + Menaquinone 8 -> NAD + Menaquinol 8 in the cytosol. NADH dehydrogenase (menaquinone-8 & 0 protons) (EC 1.6.5.3), encoded by WP_004270598.1.
- Glycerol-3-phosphate + Menaquinone 8 -> Glycerone-phosphate + Menaquinol 8 in the cytosol. glycerol-3-phosphate dehydrogenase (menaquinone-8) (EC 1.1.99.5), encoded by WP_367370335.1.
- Gly-Tyr + H2O <-> Glycine + L-Tyrosine in the cytosol. Gly-Try aminopeptidase (EC 3.4.11.2), encoded by WP_004270776.1.
- L-alanylglycine + H2O <-> Glycine + L-Alanine in the cytosol. aminopeptidase (EC 3.4.13.18), encoded by WP_004270776.1.
- gly-glu-L + H2O <-> L-Glutamate + Glycine in the cytosol. methionyl aminopeptidase, encoded by WP_004270776.1.
- 10 2-Oxoglutarate + 10 L-Glutamine + 20 H+ + 7 Reducedferredoxin <-> 20 L-Glutamate + 7 Oxidizedferredoxin in the cytosol. L glutamate ferredoxin oxidoreductase transaminating, no gene assigned.
- ATP + L-Glutamate + 10-Formyltetrahydrofolate -> 10-Formyl-THF-L-glutamate + ADP + Phosphate + H+ in the cytosol. 10-Formyltetrahydrofolate:L-glutamate ligase (ADP-forming) (EC 6.3.2.12, 6.3.2.17), encoded by WP_004270682.1 and WP_004270682.1.
- ala-L-glu-L + H2O <-> L-Glutamate + L-Alanine in the cytosol. methionyl aminopeptidase, encoded by WP_004270776.1.
- 0.102988 L-Tryptophan + 0.581533 L-Valine + 0.511068 L-Isoleucine + 0.493258 L-Glutamate + 0.773571 Glycine + 0.505647 L-Alanine + 0.611733 L-Lysine + 0.280313 L-Aspartate + 0.365491 L-Arginine + 0.493258 L-Glutamine + 0.409629 L-Serine + 0.214494 L-Methionine + 0.332968 L-Phenylalanine + 0.209848 L-Tyrosine + 0.107634 L-Cysteine + 0.656645 L-Leucine + 0.154869 L-Histidine + 0.304318 L-Proline + 0.280313 L-Asparagine + 0.353101 L-Threonine <-> Protein + 7.74268 H2O in the cytosol. Protein synthesis (B. subtilis), encoded by WP_056966726.1 or WP_004270859.1 or WP_004270851.1 or (WP_004271140.1 and WP_162255691.1 and WP_056966534.1 and WP_039099629.1 and WP_004265822.1 and WP_076786780.1 and WP_004270854.1 and WP_076786303.1 and WP_004265556.1 and WP_004270183.1 and WP_004270211.1 and WP_004265428.1 and WP_004270806.1 and (WP_039098299.1 or WP_076786297.1) and WP_004265372.1 and WP_004265188.1 and WP_004270205.1 and WP_004270614.1 and WP_076789305.1 and WP_004270207.1 and WP_004270395.1 and WP_004265303.1 and WP_004270198.1 and WP_004270220.1 and WP_004270872.1 and WP_011375413.1 and WP_308902781.1 and WP_076787017.1 and WP_076787307.1 and WP_076790217.1 and WP_004270201.1 and WP_367370456.1 and WP_004265830.1 and WP_253726635.1 and WP_004270272.1 and WP_004270217.1 and WP_076786299.1 and WP_367370322.1 and WP_004270222.1 and WP_004265472.1 and WP_004270194.1 and WP_076787056.1 and (WP_004270843.1 or WP_011375028.1) and WP_367370364.1 and WP_004270189.1 and WP_004265521.1 and WP_004271117.1 and WP_004270192.1 and WP_011374423.1 and WP_004270847.1 and WP_004270197.1 and WP_004270813.1 and WP_039099577.1 and WP_004270181.1 and WP_076786704.1 and WP_011375433.1 and WP_076786307.1 and (WP_076786433.1 or WP_076787573.1) and WP_004271112.1 and WP_004270199.1 and WP_004270204.1 and WP_251931919.1 and WP_004265028.1 and WP_004270647.1 and WP_004265581.1 and WP_004270179.1 and WP_076787575.1 and WP_004270203.1 and WP_004270187.1 and WP_089541890.1 and WP_004270191.1 and WP_004265609.1 and WP_054644271.1).
- 6.799 Protein + 0.061 Nucleic_acids + 0.781 Amino acid <-> Nitrogenous compounds in the cytosol. Nitrogenous compound synthesis c, no gene assigned.
- Nitrogenous compounds + NADPH + O2 <-> NADP + NH3 + Carboxylic acid in the cytosol. Nitrogenous compounds,NADPH:oxygen oxidoreductase (3-hydroxylating, (EC 1.14.13.35), no gene assigned.
- H2O + Triglyceride <-> Carboxylic acid + H+ + 1,2-Diacyl-sn-glycerol in the cytosol. triacylglycerol acylhydrolase (EC 3.1.1.3, 3.1.1.34, 3.1.1.79), no gene assigned.
- H2O + NAD + RCHO <-> NADH + 2 ADP + Carboxylic acid in the cytosol. Aldehyde:NAD+ oxidoreductase (EC 1.2.1.3), no gene assigned.
- 0.01 1,2-Diacyl-sn-glycerol + 3 UDP-glucose <-> 0.01 t12dg_BS + 3 UDP + 3 H+ in the cytosol. UGT2_BS, no gene assigned.
- UDP-glucose + d12dg_BS <-> UDP + H+ + t12dg_BS in the cytosol. UDP-glucosyltransferase (triglucosyl), no gene assigned.
- Phosphatidylethanolamine <-> 1,2-Diacyl-sn-glycerol in the cytosol. rxn06999 (EC 2.7.-.-), no gene assigned.
- UDP-glucose + 1,2-Diacyl-sn-glycerol <-> UDP + H+ + m12dg_BS in the cytosol. UDP-glucosyltransferase (monoglucosyl), no gene assigned.
- m12dg_BS + UDP-glucose <-> d12dg_BS + UDP + H+ in the cytosol. UDP-glucosyltransferase (diglucosyl), no gene assigned.
- ala-L-asp-L + H2O <-> L-Alanine + L-Aspartate in the cytosol. aminopeptidase (EC 3.4.13.18), encoded by WP_004270776.1.
- ala-L-Thr-L + H2O <-> L-Threonine + L-Alanine in the cytosol. methionyl aminopeptidase, encoded by WP_004270776.1.
- Ala-His + H2O <-> L-Histidine + L-Alanine in the cytosol. aminopeptidase (EC 3.4.13.18), encoded by WP_004270776.1.
- met-L-ala-L + H2O + H+ <-> L-Alanine + L-Methionine in the cytosol. methionyl aminopeptidase, encoded by WP_004270776.1.
- Ala-Gln + H2O <-> L-Alanine + L-Glutamine in the cytosol. aminopeptidase (EC 3.4.13.18), encoded by WP_004270776.1.
- L-Methionine + H2O + trdox <-> L-Methionine (R)-S-oxide + trdrd in the cytosol. L-methionine:thioredoxin-disulfide S-oxidoreductase [L-methionine (R)-S-oxide-forming] (EC 1.8.4.14), encoded by WP_004271020.1.
- trdox + Peptide-L-methionine + H2O <-> trdrd + Peptide-L-methionine (R)-S-oxide in the cytosol. peptide-methionine:thioredoxin-disulfide S-oxidoreductase (EC 1.8.4.12), encoded by WP_035186962.1.
- 3 Reducedferredoxin + 5 NADP + 5 H+ <-> 3 Oxidizedferredoxin + 5 NADPH in the cytosol. Ferredoxin NADP oxidoreductase, no gene assigned.
- 16 H2O + 16 ATP + 8 Reducedferredoxin <-> 16 ADP + 16 Phosphate + 16 H+ + 8 Oxidizedferredoxin + 8 e- in the cytosol. Reduced ferredoxin:dinitrogen oxidoreductase (ATP-hydrolysing) (EC 1.18.6.1), no gene assigned.
- 16 ADP + 16 Phosphate + 2 NH3 + 6 H+ + H2 <-> N2 + 8 e- + 16 H2O + 16 ATP in the cytosol. Reduced ferredoxin:dinitrogen oxidoreductase (ATP-hydrolysing) (EC 1.18.6.1), no gene assigned.
- 40 H2O + 40 ATP + N2 + 12 Reduced-ferredoxins <-> 40 ADP + 40 Phosphate + 2 NH3 + 26 H+ + 3 H2 + 12 Oxidized-ferredoxins in the cytosol. rxn41598_c0 (EC 1.18.6.2), no gene assigned.
- 2 Sulfate + 11 H+ + 8 e- <-> H2S2O3 + 5 H2O in the cytosol. SOXA-FDENIT-RXN, no gene assigned.
- H2O + Gly-Cys <-> Glycine + L-Cysteine in the cytosol. Gly-Cys aminopeptidase (EC 3.4.11.2), encoded by WP_004270776.1.
- gly-asn-L + H2O <-> Glycine + L-Asparagine in the cytosol. methionyl aminopeptidase, encoded by WP_004270776.1.
- L-Asparagine + 2-Oxo acid <-> 2-Oxosuccinamate + Amino acid in the cytosol. L-Asparagine:2-oxo-acid aminotransferase (EC 2.6.1.14), no gene assigned.
- Amino acid + 2 NADPH + 2 O2 + 2 H+ <-> Aldoxime + 3 H2O + 2 NADP + CO2 in the cytosol. amino-acid,NADPH:oxygen oxidoreductase (N-hydroxylating,decarboxylating) (EC 1.14.13.-), no gene assigned.
- Aldoxime <-> R-CN + H2O in the cytosol. Acetaldehyde oxime hydro-lyase (EC 4.99.1.5), no gene assigned.
- gly-pro-L + H2O -> L-Proline + Glycine in the cytosol. methionyl aminopeptidase, encoded by WP_004270776.1.
- 17.7 dCMP + 32.3 dAMP + 17.7 dGMP + 32.3 dTMP + 337.2 ATP <-> 100 DNA + 337.2 ADP + 337.2 Phosphate in the cytosol. DNA biosynthesis, no gene assigned.
- CTP + 1,2-dianteisopentadecanoyl-sn-glycerol 3-phosphate -> CDP-1,2-dianteisopentadecanoylglycerol + PPi + H+ in the cytosol. anteisopentadecanoyl-phosphatidate cytidylyltransferase (EC 2.7.7.41), encoded by WP_126133412.1.
- Glycerol-3-phosphate + CDP-1,2-dianteisopentadecanoylglycerol <-> Dianteisopentadecanoylphosphatidylglycerophosphate + CMP in the cytosol. anteisopentadecanoyl-CDPdiacylglycerol:sn-glycerol-3-phosphate 3-phosphatidyltransferase (EC 2.7.8.5), encoded by WP_004270254.1.
- Palmitoyllipoteichoic acid (n=24), linked, unsubstituted + 24 UDP-N-acetylglucosamine <-> Palmitoyllipoteichoic acid (n=24), linked, N-acetyl-D-glucosamine + 24 UDP in the cytosol. palmitoyl-lipoteichoic acid synthesis (n=24), linked, N-acetylglucosamine substituted (EC 2.7.8.-), encoded by WP_004270225.1.
- NH3 + Undecaprenyl-diphospho-N-acetylmuramoyl--N-acetylglucosamine-L-ala-D-glu-meso-2-6-diaminopimeloyl-D-ala-D-ala + ATP -> Undecaprenyl-diphospho-N-acetylmuramoyl-(N-acetylglucosamine)-L-alanyl-D-glutaminyl-meso-2,6-diaminopimeloyl-D-alanyl-D-alanine + ADP + Phosphate + H+ in the cytosol. Undecaprenyl-diphospho-N-acetylmuramoyl-(N-acetylglucosamine)- (EC 6.3.1.2), encoded by WP_076786736.1.
- Anteisopentadecanoyllipoteichoic acid (n=24), linked, unsubstituted + 24 UDP-N-acetylglucosamine <-> Anteisopentadecanoyllipoteichoic acid (n=24), linked, N-acetyl-D-glucosamine + 24 UDP in the cytosol. anteisopentadecanoyl-lipoteichoic acid synthesis (n=24), linked, N-acetylglucosamine substituted (EC 2.7.8.-), encoded by WP_004270225.1.
- Reduced-Flavoproteins + 2 Cbi(II) + 2 ATP <-> 2 Triphosphate + 2 Adenosyl cobinamide + Oxidized-Flavoproteins + 3 H+ in the cytosol. rxn42230_c0 (EC 2.5.1.17), encoded by WP_039099163.1 or WP_076787130.1.
- AMP + Triphosphate <-> ADP + PPi in the cytosol. adenylate kinase (Inorganic triphosphate), encoded by WP_004270218.1.
- Octodecanoyl-ACP + CoA + H+ <-> strcoa + ACP in the cytosol. stearyl-ACP:[acyl-carrier-protein] transferase (EC 2.3.1.3), encoded by WP_253733756.1.
- ATP + ocdca + ACP <-> PPi + AMP in the cytosol. rxn45209_c0, no gene assigned.
- 0.1825 Myristoyl-ACP + 0.5883 hexadecanoyl-acp + 0.8718 Octadecenoyl-ACP + 0.0231 Stearoyl-[acyl-carrier protein] + 0.0121 tetradecenoyl-[acyl-carrier protein] + 0.0539 hexadecenoyl-[acyl-carrier protein] + 0.2682 11,12-methylene-octadecanoyl-[acyl-carrier protein] + Glycerol-3-phosphate <-> 1,2-diacyl-sn-glycerol 3-phosphate + 2 ACP in the cytosol. Glycerol-3-phosphate O-acyltransferase, no gene assigned.
- H2O <-> 1,2-diacyl-sn-glycerol 3-phosphate in the cytosol. glycoprotein-phosphatidylinositol phosphatidohydrolase (EC 3.1.4.50), no gene assigned.
- Acyl-[acyl-carrier protein] + 12 NADPH + 12 H+ + 6 Malonyl-acyl-carrierprotein- <-> 6 H2O + 12 NADP + 6 CO2 + Myristoyl-ACP + 6 ACP in the cytosol. rxn11303, no gene assigned.
- ddca + ATP + ACP -> Dodecanoyl-ACP + PPi + AMP + H+ in the cytosol. laurate-[acyl-carrier-protein] ligase (EC 6.2.1.20), encoded by WP_004265480.1.
- Glycerol-3-phosphate + Dodecanoyl-ACP -> 1-dodecanoyl-sn-glycerol 3-phosphate + ACP in the cytosol. glycerol-3-phosphate acyltransferase (C12:0) (EC 2.3.1.15), encoded by WP_004265480.1.
- CoA <-> Adenosine 3-5-bisphosphate + ACP in the cytosol. holo-[acyl-carrier protein] synthase, no gene assigned.
- tetradecenoate + ATP + ACP -> Tetradecenoyl-ACP + PPi + AMP + 2 H+ in the cytosol. acyl-[acyl-carrier-protein] synthetase  (n-C14:1) (EC 6.2.1.20), encoded by WP_004265480.1.
- 2 H+ + Glycerol-3-phosphate + Tetradecenoyl-ACP -> 1-tetradec-7-enoyl-sn-glycerol 3-phosphate + ACP in the cytosol. glycerol-3-phosphate acyltransferase (C14:1) (EC 2.3.1.15), encoded by WP_004265480.1.
- 14 NADPH + 14 H+ + 7 Malonyl-acyl-carrierprotein- + Acyl-[acyl-carrier protein] <-> 7 H2O + 14 NADP + 7 CO2 + hexadecanoyl-acp + 7 ACP in the cytosol. rxn11306, no gene assigned.
- 13 NADPH + 13 H+ + 7 Malonyl-acyl-carrierprotein- + Acyl-[acyl-carrier protein] <-> 7 H2O + 13 NADP + 7 CO2 + 7 ACP + hexadecenoyl-[acyl-carrier protein] in the cytosol. rxn11307, no gene assigned.
- ATP + ACP + hexadecenoate -> Hexadecenoyl-ACP + PPi + AMP + 2 H+ in the cytosol. acyl-[acyl-carrier-protein] synthetase  (n-C16:1) (EC 6.2.1.20), encoded by WP_004265480.1.
- H+ + Malonyl-acyl-carrierprotein- + Acyl-[acyl-carrier protein] <-> CO2 + ACP in the cytosol. rxn41040_c0 (EC 2.3.1.179, 2.3.1.41), no gene assigned.
- 11 NADPH + 11 H+ + 6 Malonyl-acyl-carrierprotein- + Acyl-[acyl-carrier protein] <-> 6 H2O + 11 NADP + 6 CO2 + 6 ACP + tetradecenoyl-[acyl-carrier protein] in the cytosol. rxn11304, no gene assigned.
- 15 NADPH + 15 H+ + 8 Malonyl-acyl-carrierprotein- + Acyl-[acyl-carrier protein] <-> 8 H2O + 15 NADP + 8 CO2 + 8 ACP + Octadecenoyl-ACP in the cytosol. rxn11310, no gene assigned.
- Octadecenoyl-ACP <-> 11,12-methylene-octadecanoyl-[acyl-carrier protein] in the cytosol. rxn11311, no gene assigned.
- 1,2-diisohexadecanoyl-sn-glycerol 3-phosphate + CTP -> CDP-1,2-diisohexadecanoylglycerol + PPi + H+ in the cytosol. isohexadecanoyl-phosphatidate cytidylyltransferase (EC 2.7.7.41), encoded by WP_126133412.1.
- Glycerol-3-phosphate + CDP-1,2-diisohexadecanoylglycerol <-> Diisohexadecanoylphosphatidylglycerophosphate + CMP in the cytosol. isohexadecanoyl-CDPdiacylglycerol:sn-glycerol-3-phosphate 3-phosphatidyltransferase (EC 2.7.8.5), encoded by WP_004270254.1.
- Glycerophosphoglycerol + H2O -> H+ + Glycerol-3-phosphate + Glycerol in the cytosol. Glycerophosphodiester phosphodiesterase (Glycerophosphoglycerol) (EC 3.1.4.46), encoded by WP_251931501.1 or WP_076789819.1 or WP_076787725.1.
- Glycerol-3-phosphate + Palmitoyl-ACP + 2 H+ -> ACP + 1-hexadecanoyl-sn-glycerol 3-phosphate in the cytosol. glycerol-3-phosphate acyltransferase (C16:0) (EC 2.3.1.15), encoded by WP_004265480.1.
- CDP-1,2-dianteisoheptadecanoylglycerol + Glycerol-3-phosphate <-> CMP + Dianteisoheptadecanoylphosphatidylglycerophosphate in the cytosol. anteisoheptadecanoyl-CDPdiacylglycerol:sn-glycerol-3-phosphate 3-phosphatidyltransferase (EC 2.7.8.5), encoded by WP_004270254.1.
- 1-octadecanoyl-sn-glycerol 3-phosphate + H2O <-> H+ + Glycerol-3-phosphate + ocdca in the cytosol. Lysophospholipase L1 (2-acylglycerophosphotidate, n-C18:0) (periplasm) (EC 3.1.1.5), no gene assigned.
- CDP-1,2-diisoheptadecanoylglycerol + Glycerol-3-phosphate <-> Diisoheptadecanoylphosphatidylglycerophosphate + CMP in the cytosol. isoheptadecanoyl-CDPdiacylglycerol:sn-glycerol-3-phosphate 3-phosphatidyltransferase (EC 2.7.8.5), encoded by WP_004270254.1.
- CDP-1,2-ditetradec-7-enoylglycerol + Glycerol-3-phosphate <-> Phosphatidylglycerophosphate ditetradec-7-enoyl + CMP in the cytosol. Phosphatidylglycerol synthase (n-C14:1) (EC 2.7.8.5), encoded by WP_004270254.1.
- CDP-1,2-dihexadecanoylglycerol + Glycerol-3-phosphate <-> Phosphatidylglycerophosphate dihexadecanoyl + CMP in the cytosol. Phosphatidylglycerol synthase (n-C16:0) (EC 2.7.8.5), encoded by WP_004270254.1.
- Glycerophosphoserine + H2O <-> L-Serine + H+ + Glycerol-3-phosphate in the cytosol. Glycerophosphodiester phosphodiesterase (Glycerophosphoserine) (EC 3.1.4.46), encoded by WP_251931501.1 or WP_076789819.1 or WP_076787725.1.
- 2 H2O + CTP + 2 Glycerol-3-phosphate + 2 d <-> Phosphatidylglycerol + 2 Phosphate + 2 CoA + CMP in the cytosol. Average PG Lipid (EC 2.3.1.15, 2.3.1.51, 2.7.7.41), no gene assigned.
- CDP-1,2-dihexadec-9-enoylglycerol + Glycerol-3-phosphate <-> Phosphatidylglycerophosphate dihexadec-9-enoyl + CMP in the cytosol. Phosphatidylglycerol synthase (n-C16:1) (EC 2.7.8.5), encoded by WP_004270254.1.
- CDP-1,2-dioctadecanoylglycerol + Glycerol-3-phosphate <-> Phosphatidylglycerophosphate dioctadecanoyl + CMP in the cytosol. Phosphatidylglycerol synthase (n-C18:0) (EC 2.7.8.5), encoded by WP_004270254.1.
- H2O + Phosphatidylglycerophosphate dioctadecanoyl <-> Phosphatidylglycerol dioctadecanoyl + Phosphate + H+ in the cytosol. phosphatidylglycerol phosphate phosphatase (n-C18:0) (EC 3.1.3.27), no gene assigned.
- 2 Phosphatidylglycerol dioctadecanoyl <-> Stearoylcardiolipin (B. subtilis) + Glycerol in the cytosol. stearoyl-cardiolipin synthase, no gene assigned.
- Glycerol + 3 Acyl-CoA <-> Triglyceride + 3 CoA in the cytosol. Acyl-CoA:L-carnitine O-palmitoyltransferase (EC 2.3.1.21), no gene assigned.
- 16 Glycerol + 33 Fatty acid <-> 33 H+ + 19 Triglyceride in the cytosol. Glycerol acylhydrolase, no gene assigned.
- 2 Phosphatidylglycerol dioctadecanoyl <-> Glycerol + cardiolipin tetraoctadecanoyl in the cytosol. cardiolipin synthase (periplasmic, n-C18:0), no gene assigned.